A KEGG organism pathway
Organism: Flavobacterium faecale (Prokaryotes > Bacteria > Bacteroidota > Flavobacterium) (part 6 of 6)
Genes are placed on KEGG's reference pathway by orthology. The organism may not use every step.

Further reactions:
Molybdoenzyme molybdenum cofactor <=> Cytidylyl molybdenum cofactor. Molybdoenzyme molybdenum cofactor + CTP <=> Cytidylyl molybdenum cofactor + Diphosphate (R11582, EC 2.7.7.76). Catalysed by molybdenum cofactor cytidylyltransferase: FFWV33_03895.
Dopamine <=> 3,4-Dihydroxyphenylacetaldehyde. Dopamine + H2O + Oxygen <=> 3,4-Dihydroxyphenylacetaldehyde + Ammonia + Hydrogen peroxide (R04300, EC 1.4.3.4). Catalysed by monoamine oxidase: FFWV33_05885.
3-Methoxytyramine <=> 3-Methoxy-4-hydroxyphenylacetaldehyde. 3-Methoxytyramine + H2O + Oxygen <=> 3-Methoxy-4-hydroxyphenylacetaldehyde + Hydrogen peroxide + Ammonia (R04890, EC 1.4.3.4). Catalysed by monoamine oxidase: FFWV33_05885.
Propanoate <=> Propanoyl-CoA. ATP + Propanoate + CoA <=> AMP + Diphosphate + Propanoyl-CoA (R00925, EC 6.2.1.1). Catalysed by acetyl-CoA synthetase: FFWV33_13380.
Propanoate <=> Propanoyl phosphate. ATP + Propanoate <=> ADP + Propanoyl phosphate (R01353, EC 2.7.2.1). Catalysed by acetate kinase: FFWV33_16160.
D-Tagatose 6-phosphate <=> D-Tagatose 1,6-bisphosphate. D-Tagatose 6-phosphate + ATP <=> D-Tagatose 1,6-bisphosphate + ADP (R03236, EC 2.7.1.11). Catalysed by 6-phosphofructokinase 1: FFWV33_12375; 6-phosphofructokinase 2: FFWV33_05565.
D-Tagatose 6-phosphate <=> D-Tagatose 1,6-bisphosphate. CTP + D-Tagatose 6-phosphate <=> CDP + D-Tagatose 1,6-bisphosphate (R03237, EC 2.7.1.11). Catalysed by 6-phosphofructokinase 1: FFWV33_12375; 6-phosphofructokinase 2: FFWV33_05565.
D-Tagatose 6-phosphate <=> D-Tagatose 1,6-bisphosphate. UTP + D-Tagatose 6-phosphate <=> UDP + D-Tagatose 1,6-bisphosphate (R03238, EC 2.7.1.11). Catalysed by 6-phosphofructokinase 1: FFWV33_12375; 6-phosphofructokinase 2: FFWV33_05565.
D-Tagatose 6-phosphate <=> D-Tagatose 1,6-bisphosphate. ITP + D-Tagatose 6-phosphate <=> IDP + D-Tagatose 1,6-bisphosphate (R03239, EC 2.7.1.11). Catalysed by 6-phosphofructokinase 1: FFWV33_12375; 6-phosphofructokinase 2: FFWV33_05565.
Agmatine <=> N-Carbamoylputrescine. Agmatine + H2O <=> N-Carbamoylputrescine + Ammonia (R01416, EC 3.5.3.12). Catalysed by agmatine deiminase: FFWV33_12765.
N-Carbamoylputrescine <=> Putrescine. N-Carbamoylputrescine + H2O <=> Putrescine + CO2 + Ammonia (R01152, EC 3.5.1.53). Catalysed by N-carbamoylputrescine amidase: FFWV33_12780.
4-Aminobutyraldehyde <=> 4-Aminobutanoate. 4-Aminobutyraldehyde + NADP+ + H2O <=> 4-Aminobutanoate + NADPH + H+ (R01986, EC 1.2.1.3). Catalysed by aldehyde dehydrogenase (NAD+): FFWV33_04370.
4-Aminobutyraldehyde <=> 4-Aminobutanoate. 4-Aminobutyraldehyde + NAD+ + H2O <=> 4-Aminobutanoate + NADH + H+ (R02549, EC 1.2.1.3). Catalysed by aldehyde dehydrogenase (NAD+): FFWV33_04370.
Putrescine <=> N-Acetylputrescine. Acetyl-CoA + Putrescine <=> CoA + N-Acetylputrescine (R01154, EC 2.3.1.57). Catalysed by diamine N-acetyltransferase: FFWV33_00050.
L-Noradrenaline <=> 3,4-Dihydroxymandelaldehyde. L-Noradrenaline + H2O + Oxygen <=> 3,4-Dihydroxymandelaldehyde + Ammonia + Hydrogen peroxide (R02532, EC 1.4.3.4). Catalysed by monoamine oxidase: FFWV33_05885.
3,4-Dihydroxymandelaldehyde <=> L-Adrenaline. L-Adrenaline + H2O + Oxygen <=> 3,4-Dihydroxymandelaldehyde + Methylamine + Hydrogen peroxide (R02919, EC 1.4.3.4). Catalysed by monoamine oxidase: FFWV33_05885.
L-Metanephrine <=> 3-Methoxy-4-hydroxyphenylglycolaldehyde. L-Metanephrine + H2O + Oxygen <=> 3-Methoxy-4-hydroxyphenylglycolaldehyde + Hydrogen peroxide + Methylamine (R04894, EC 1.4.3.4). Catalysed by monoamine oxidase: FFWV33_05885.
L-Normetanephrine <=> 3-Methoxy-4-hydroxyphenylglycolaldehyde. L-Normetanephrine + H2O + Oxygen <=> 3-Methoxy-4-hydroxyphenylglycolaldehyde + Ammonia + Hydrogen peroxide (R04893, EC 1.4.3.4). Catalysed by monoamine oxidase: FFWV33_05885.
L-Glutamate 5-semialdehyde <=> L-Glutamate. L-Glutamate 5-semialdehyde + NAD+ + H2O <=> L-Glutamate + NADH + H+ (R00245, EC 1.2.1.88). Catalysed by 1-pyrroline-5-carboxylate dehydrogenase: FFWV33_01315.
3'-Phosphoadenylyl sulfate <=> Adenylyl sulfate. 3'-Phosphoadenylyl sulfate + H2O <=> Adenylyl sulfate + Orthophosphate (R00508, EC 3.1.3.7). Catalysed by bifunctional oligoribonuclease and PAP phosphatase NrnA: FFWV33_10075.
Lactose <=> alpha-D-Glucose + D-Galactose. Lactose + H2O <=> alpha-D-Glucose + D-Galactose (R01678, EC 3.2.1.23). Catalysed by beta-galactosidase: FFWV33_14485, FFWV33_14590, FFWV33_14645, FFWV33_14695, FFWV33_14865, FFWV33_14910, FFWV33_15170, FFWV33_15240, FFWV33_17885, FFWV33_17940, FFWV33_17990, FFWV33_18100.
Raffinose <=> Sucrose. Raffinose + H2O <=> D-Galactose + Sucrose (R01103, EC 3.2.1.22). Catalysed by alpha-galactosidase: FFWV33_05070.
Melibiose <=> D-Glucose. Melibiose + H2O <=> D-Galactose + D-Glucose (R01101, EC 3.2.1.22). Catalysed by alpha-galactosidase: FFWV33_05070.
D-Gal alpha 1->6D-Gal alpha 1->6D-Glucose <=> D-Galactose. D-Gal alpha 1->6D-Gal alpha 1->6D-Glucose + H2O <=> D-Galactose + Melibiose (R05549, EC 3.2.1.22). Catalysed by alpha-galactosidase: FFWV33_05070.
Raffinose <=> Stachyose. Stachyose + H2O <=> Raffinose + D-Galactose (R03634, EC 3.2.1.22). Catalysed by alpha-galactosidase: FFWV33_05070.
sn-Glycerol 3-phosphate <=> Glycerone phosphate. sn-Glycerol 3-phosphate + NAD+ <=> Glycerone phosphate + NADH + H+ (R00842, EC 1.1.1.94). Catalysed by glycerol-3-phosphate dehydrogenase (NAD(P)+): FFWV33_05045.
sn-Glycerol 3-phosphate <=> Glycerone phosphate. sn-Glycerol 3-phosphate + NADP+ <=> Glycerone phosphate + NADPH + H+ (R00844, EC 1.1.1.94). Catalysed by glycerol-3-phosphate dehydrogenase (NAD(P)+): FFWV33_05045.
sn-Glycerol 3-phosphate <=> Glycerol. ATP + Glycerol <=> ADP + sn-Glycerol 3-phosphate (R00847, EC 2.7.1.30). Catalysed by glycerol kinase: FFWV33_00740.
sn-Glycerol 3-phosphate <=> Glycerone phosphate. sn-Glycerol 3-phosphate + FAD <=> Glycerone phosphate + FADH2 (R00848, EC 1.1.5.3). Catalysed by glycerol-3-phosphate dehydrogenase: FFWV33_00735.
1-Organyl-2-lyso-sn-glycero-3-phosphocholine <=> 1-Radyl-2-acyl-sn-glycero-3-phosphocholine. 1-Radyl-2-acyl-sn-glycero-3-phosphocholine + H2O <=> 1-Organyl-2-lyso-sn-glycero-3-phosphocholine + Carboxylate (R07387, EC 3.1.1.4). Catalysed by phospholipase A1/A2: FFWV33_09915.
1,2-Diacyl-sn-glycerol <=> Phosphatidate. ATP + 1,2-Diacyl-sn-glycerol <=> ADP + Phosphatidate (R02240, EC 2.7.1.107). Catalysed by diacylglycerol kinase (ATP): FFWV33_16350.
N-Acetyl-D-glucosamine 6-phosphate <=> N-Acetylmuramic acid 6-phosphate. (R)-Lactate + N-Acetyl-D-glucosamine 6-phosphate <=> N-Acetylmuramic acid 6-phosphate + H2O (R08555, EC 4.2.1.126). Catalysed by N-acetylmuramic acid 6-phosphate etherase: FFWV33_11375.
1-Aminocyclopropane-1-carboxylate <=> 2-Oxobutanoate. 1-Aminocyclopropane-1-carboxylate + H2O <=> 2-Oxobutanoate + Ammonia (R00997, EC 3.5.99.7). Catalysed by 1-aminocyclopropane-1-carboxylate deaminase: FFWV33_00465.
Lactosylceramide <=> Globotriaosylceramide. H2O + Globotriaosylceramide <=> D-Galactose + Lactosylceramide (R05961, EC 3.2.1.22). Catalysed by alpha-galactosidase: FFWV33_05070.
5-Dehydro-4-deoxy-D-glucuronate <=> (4S)-4,6-Dihydroxy-2,5-dioxohexanoate (R04383, EC 5.3.1.17). Catalysed by 4-deoxy-L-threo-5-hexosulose-uronate ketol-isomerase: FFWV33_03270.
4-Deoxy-L-threo-hex-4-enopyranuronate <=> 5-Dehydro-4-deoxy-D-glucuronate (R13196, EC 4.2.99.25). Catalysed by unsaturated pyranuronate lyase: FFWV33_04130, FFWV33_09405.
D-Glucose 6-phosphate <=> D-Fructose 6-phosphate (R00771, EC 5.3.1.9). Catalysed by glucose-6-phosphate isomerase: FFWV33_05410.
Lactosylceramide <=> Glucosylceramide. Lactosylceramide + H2O <=> Glucosylceramide + D-Galactose (R03355, EC 3.2.1.23). Catalysed by beta-galactosidase: FFWV33_14485, FFWV33_14590, FFWV33_14645, FFWV33_14695, FFWV33_14865, FFWV33_14910, FFWV33_15170, FFWV33_15240, FFWV33_17885, FFWV33_17940, FFWV33_17990, FFWV33_18100.
Lactosylceramide <=> Lactosylceramide sulfate. Lactosylceramide sulfate + H2O <=> Lactosylceramide + Sulfate (R12961, EC 3.1.6.8). Catalysed by arylsulfatase A: FFWV33_15120, FFWV33_15125.
Glutathione <=> Cys-Gly. Glutathione + H2O <=> Cys-Gly + L-Glutamate (R00494, EC 3.4.19.13). Catalysed by gamma-glutamyltranspeptidase / glutathione hydrolase: FFWV33_13220, FFWV33_13225.
Cys-Gly <=> Glycine + L-Cysteine. Cys-Gly + H2O <=> L-Cysteine + Glycine (R00899, EC 3.4.11.2, 3.4.13.-). Catalysed by aminopeptidase N: FFWV33_13860; dipeptidase D: FFWV33_18750.
Glutathione <=> (5-L-Glutamyl)-L-amino acid. Glutathione + L-Amino acid <=> Cys-Gly + (5-L-Glutamyl)-L-amino acid (R01262, EC 2.3.2.2). Catalysed by gamma-glutamyltranspeptidase / glutathione hydrolase: FFWV33_13220, FFWV33_13225.
R-S-Glutathione <=> R-S-Cysteinylglycine. R-S-Glutathione + H2O <=> R-S-Cysteinylglycine + L-Glutamate (R03916, EC 2.3.2.2). Catalysed by gamma-glutamyltranspeptidase / glutathione hydrolase: FFWV33_13220, FFWV33_13225.
R-S-Cysteinylglycine <=> S-Substituted L-cysteine. R-S-Cysteinylglycine + H2O <=> S-Substituted L-cysteine + Glycine (R04951, EC 3.4.11.2, 3.4.13.-). Catalysed by aminopeptidase N: FFWV33_13860; dipeptidase D: FFWV33_18750.
L-Fucono-1,5-lactone <=> L-Fuconate. L-Fucono-1,5-lactone + H2O <=> L-Fuconate (R10689, EC 3.1.1.120). Catalysed by L-fucono-1,5-lactonase: FFWV33_14350.
Peptide <=> L-Proline. Peptide + H2O <=> L-Proline + Peptide (R00135, EC 3.4.11.5). Catalysed by proline iminopeptidase: FFWV33_04395.
4-Hydroxy-2-oxoglutarate <=> Glyoxylate. 4-Hydroxy-2-oxoglutarate <=> Pyruvate + Glyoxylate (R00470, EC 4.1.3.42). Catalysed by 2-dehydro-3-deoxyphosphogluconate aldolase / (4S)-4-hydroxy-2-oxoglutarate aldolase: FFWV33_03510, FFWV33_17875.
L-Asparagine <=> L-Aspartate. L-Asparagine + H2O <=> L-Aspartate + Ammonia (R00485, EC 3.5.1.1). Catalysed by L-asparaginase: FFWV33_02875.
L-Asparagine <=> L-Aspartate. ATP + L-Aspartate + L-Glutamine + H2O <=> AMP + Diphosphate + L-Asparagine + L-Glutamate (R00578, EC 6.3.5.4). Catalysed by asparagine synthase (glutamine-hydrolysing): FFWV33_08500.
ITP <=> IMP. ITP + H2O <=> IMP + Diphosphate (R00720, EC 3.6.1.66). Catalysed by XTP/dITP diphosphohydrolase: FFWV33_18725.
ITP <=> IDP. ATP + IDP <=> ADP + ITP (R00722, EC 2.7.4.6). Catalysed by nucleoside-diphosphate kinase: FFWV33_09590.
Ethanol <=> Acetaldehyde. Ethanol + NADP+ <=> Acetaldehyde + NADPH + H+ (R00746, EC 1.1.1.2). Catalysed by alcohol dehydrogenase (NADP+): FFWV33_06010.
Mannitol <=> D-Fructose. Mannitol + NAD+ <=> D-Fructose + NADH + H+ (R00868, EC 1.1.1.67). Catalysed by mannitol 2-dehydrogenase: FFWV33_03210, FFWV33_03220.
D-Sorbitol <=> D-Fructose. D-Sorbitol + NAD+ <=> D-Fructose + NADH + H+ (R00875, EC 1.1.1.14). Catalysed by L-iditol 2-dehydrogenase: FFWV33_14715.
Dolichyl phosphate D-mannose <=> GDP-mannose + Dolichyl phosphate. GDP-mannose + Dolichyl phosphate <=> GDP + Dolichyl phosphate D-mannose (R01009, EC 2.4.1.83). Catalysed by dolichol-phosphate mannosyltransferase: FFWV33_06070.
O-Acetyl-L-homoserine <=> L-Homocysteine. O-Acetyl-L-homoserine + Hydrogen sulfide <=> L-Homocysteine + Acetate (R01287, EC 2.5.1.49). Catalysed by O-acetylhomoserine (thiol)-lyase: FFWV33_06795.
2-Oxosuccinamate <=> Oxaloacetate. 2-Oxosuccinamate + H2O <=> Oxaloacetate + Ammonia (R00348, EC 3.5.1.3). Catalysed by omega-amidase: FFWV33_05830.
Acyl-[acyl-carrier protein] <=> trans-2,3-Dehydroacyl-[acyl-carrier protein]. Acyl-[acyl-carrier protein] + NADP+ <=> trans-2,3-Dehydroacyl-[acyl-carrier protein] + NADPH + H+ (R01404, EC 1.3.1.10). Catalysed by enoyl-[acyl-carrier protein] reductase I: FFWV33_12670.
1,4-beta-D-Xylan <=> D-Xylose. D-Xylose + 1,4-beta-D-Xylan <=> 1,4-beta-D-Xylan + H2O (R01433, EC 3.2.1.37). Catalysed by xylan 1,4-beta-xylosidase: FFWV33_17710.
D-Xylose <=> D-Xylulose (R01432, EC 5.3.1.5). Catalysed by xylose isomerase: FFWV33_17795.
Cob(I)alamin <=> Cobamide coenzyme. ATP + Cob(I)alamin <=> Triphosphate + Cobamide coenzyme (R01492, EC 2.5.1.17). Catalysed by cob(I)alamin adenosyltransferase: FFWV33_09450.
Deoxycytidine <=> dCMP. dCMP + H2O <=> Deoxycytidine + Orthophosphate (R01664, EC 3.1.3.5). Catalysed by 5'/3'-nucleotidase: FFWV33_06555.
Deoxycytidine <=> dCMP. ATP + Deoxycytidine <=> ADP + dCMP (R01666, EC 2.7.1.74). Catalysed by deoxyadenosine/deoxycytidine kinase: FFWV33_06705.
Pyridoxal <=> Pyridoxamine. Pyridoxamine + H2O + Oxygen <=> Pyridoxal + Ammonia + Hydrogen peroxide (R01710, EC 1.4.3.5). Catalysed by pyridoxamine 5'-phosphate oxidase: FFWV33_11090.
Pyridoxal <=> Pyridoxine. Pyridoxine + Oxygen <=> Pyridoxal + Hydrogen peroxide (R01711, EC 1.4.3.5). Catalysed by pyridoxamine 5'-phosphate oxidase: FFWV33_11090.
(R)-S-Lactoylglutathione <=> (R)-Lactate. (R)-S-Lactoylglutathione + H2O <=> Glutathione + (R)-Lactate (R01736, EC 3.1.2.6). Catalysed by hydroxyacylglutathione hydrolase: FFWV33_11970, FFWV33_16745.
O-Acetyl-L-homoserine <=> L-Homocysteine. O-Acetyl-L-homoserine + Thiosulfate + Thioredoxin + H+ <=> L-Homocysteine + Sulfite + Thioredoxin disulfide + Acetate (R02026). Catalysed by O-acetylhomoserine (thiol)-lyase: FFWV33_06795.
Imidazole-4-acetaldehyde <=> Imidazole-4-acetate. Imidazole-4-acetaldehyde + NAD+ + H2O <=> Imidazole-4-acetate + NADH + H+ (R04065, EC 1.2.1.3). Catalysed by aldehyde dehydrogenase (NAD+): FFWV33_04370.
N-Methylhistamine <=> Methylimidazole acetaldehyde. N-Methylhistamine + H2O + Oxygen <=> Methylimidazole acetaldehyde + Ammonia + Hydrogen peroxide (R04674, EC 1.4.3.4). Catalysed by monoamine oxidase: FFWV33_05885.
Mannitol <=> D-Mannitol 1-phosphate. D-Mannitol 1-phosphate + H2O <=> Mannitol + Orthophosphate (R02167, EC 3.1.3.22). Catalysed by mannitol-1-/sugar-/sorbitol-6-/2-deoxyglucose-6-phosphatase: FFWV33_13820.
(S)-Lactaldehyde <=> (S)-Lactate. (S)-Lactaldehyde + NAD+ + H2O <=> (S)-Lactate + NADH + H+ (R01446, EC 1.2.1.22). Catalysed by lactaldehyde dehydrogenase / glycolaldehyde dehydrogenase: FFWV33_14385, FFWV33_14735.
Arachidonate <=> Phosphatidylcholine. Phosphatidylcholine + H2O <=> 1-Acyl-sn-glycero-3-phosphocholine + Arachidonate (R01317, EC 3.1.1.4). Catalysed by phospholipase A1/A2: FFWV33_09915.
Nicotinamide-beta-riboside <=> Nicotinamide D-ribonucleotide. Nicotinamide D-ribonucleotide + H2O <=> Nicotinamide-beta-riboside + Orthophosphate (R02323, EC 3.1.3.5). Catalysed by 5'/3'-nucleotidase: FFWV33_06555.
Nicotinamide D-ribonucleotide <=> NAD+. ATP + Nicotinamide D-ribonucleotide <=> Diphosphate + NAD+ (R00137, EC 2.7.7.18). Catalysed by nicotinate-nucleotide adenylyltransferase: FFWV33_05020.
Deoxycytidine <=> Deoxyuridine. Deoxycytidine + H2O <=> Deoxyuridine + Ammonia (R02485, EC 3.5.4.5). Catalysed by cytidine deaminase: FFWV33_07105.
Deoxyuridine <=> dUMP. ATP + Deoxyuridine <=> ADP + dUMP (R02099, EC 2.7.1.21). Catalysed by thymidine kinase: FFWV33_05900.
Deoxyuridine <=> dUMP. dUMP + H2O <=> Deoxyuridine + Orthophosphate (R02102, EC 3.1.3.5). Catalysed by 5'/3'-nucleotidase: FFWV33_06555.
Deoxyuridine <=> Uracil. Deoxyuridine + Orthophosphate <=> Uracil + 2-Deoxy-D-ribose 1-phosphate (R02484, EC 2.4.2.3). Catalysed by uridine phosphorylase: FFWV33_12575.
beta-D-Fructose 6-phosphate <=> alpha-D-Glucose 6-phosphate. alpha-D-Glucose 6-phosphate <=> beta-D-Fructose 6-phosphate (R02740, EC 5.3.1.9). Catalysed by glucose-6-phosphate isomerase: FFWV33_05410.
3-Oxoacyl-[acyl-carrier protein] <=> (3R)-3-Hydroxyacyl-[acyl-carrier protein]. (3R)-3-Hydroxyacyl-[acyl-carrier protein] + NADP+ <=> 3-Oxoacyl-[acyl-carrier protein] + NADPH + H+ (R02767, EC 1.1.1.100). Catalysed by 3-oxoacyl-[acyl-carrier protein] reductase: FFWV33_00985, FFWV33_03965, FFWV33_13785, FFWV33_18870.
(3R)-3-Hydroxyacyl-[acyl-carrier protein] <=> trans-2,3-Dehydroacyl-[acyl-carrier protein]. (3R)-3-Hydroxyacyl-[acyl-carrier protein] <=> trans-2,3-Dehydroacyl-[acyl-carrier protein] + H2O (R10208, EC 4.2.1.59). Catalysed by 3-hydroxyacyl-[acyl-carrier-protein] dehydratase: FFWV33_09340; UDP-3-O-[3-hydroxymyristoyl] N-acetylglucosamine deacetylase / 3-hydroxyacyl-[acyl-carrier-protein] dehydratase: FFWV33_13745.
UDP-N-acetylmuramoyl-L-alanine <=> UDP-N-acetylmuramoyl-L-alanyl-D-glutamate. ATP + UDP-N-acetylmuramoyl-L-alanine + D-Glutamate <=> ADP + Orthophosphate + UDP-N-acetylmuramoyl-L-alanyl-D-glutamate (R02783, EC 6.3.2.9). Catalysed by UDP-N-acetylmuramoylalanine--D-glutamate ligase: FFWV33_01080.
UDP-N-acetylmuramoyl-L-alanyl-gamma-D-glutamyl-L-lysine <=> UDPMurNAc(oyl-L-Ala-D-gamma-Glu-L-Lys-D-Ala-D-Ala). ATP + UDP-N-acetylmuramoyl-L-alanyl-gamma-D-glutamyl-L-lysine + D-Alanyl-D-alanine <=> ADP + Orthophosphate + UDPMurNAc(oyl-L-Ala-D-gamma-Glu-L-Lys-D-Ala-D-Ala) (R04573, EC 6.3.2.10). Catalysed by Alr-MurF fusion protein: FFWV33_02820; UDP-N-acetylmuramoyl-tripeptide--D-alanyl-D-alanine ligase: FFWV33_07125.
UDPMurNAc(oyl-L-Ala-D-gamma-Glu-L-Lys-D-Ala-D-Ala) <=> MurAc(oyl-L-Ala-D-gamma-Glu-L-Lys-D-Ala-D-Ala)-diphospho-undecaprenol. UDPMurNAc(oyl-L-Ala-D-gamma-Glu-L-Lys-D-Ala-D-Ala) + di-trans,poly-cis-Undecaprenyl phosphate <=> UMP + MurAc(oyl-L-Ala-D-gamma-Glu-L-Lys-D-Ala-D-Ala)-diphospho-undecaprenol (R05629, EC 2.7.8.13). Catalysed by phospho-N-acetylmuramoyl-pentapeptide-transferase: FFWV33_01085.
MurAc(oyl-L-Ala-D-gamma-Glu-L-Lys-D-Ala-D-Ala)-diphospho-undecaprenol <=> Undecaprenyl-diphospho-N-acetylmuramoyl-(N-acetylglucosamine)-L-alanyl-gamma-D-glutamyl-L-lysyl-D-alanyl-D-alanine. MurAc(oyl-L-Ala-D-gamma-Glu-L-Lys-D-Ala-D-Ala)-diphospho-undecaprenol + UDP-N-acetyl-alpha-D-glucosamine <=> Undecaprenyl-diphospho-N-acetylmuramoyl-(N-acetylglucosamine)-L-alanyl-gamma-D-glutamyl-L-lysyl-D-alanyl-D-alanine + UDP (R05662, EC 2.4.1.227). Catalysed by UDP-N-acetylglucosamine--N-acetylmuramyl-(pentapeptide) pyrophosphoryl-undecaprenol N-acetylglucosamine transferase: FFWV33_01070.
XTP <=> Xanthosine 5'-phosphate. XTP + H2O <=> Xanthosine 5'-phosphate + Diphosphate (R02720, EC 3.6.1.66). Catalysed by XTP/dITP diphosphohydrolase: FFWV33_18725.
5-Hydroxyindoleacetaldehyde <=> Serotonin. Serotonin + H2O + Oxygen <=> 5-Hydroxyindoleacetaldehyde + Ammonia + Hydrogen peroxide (R02908, EC 1.4.3.4). Catalysed by monoamine oxidase: FFWV33_05885.
Pantetheine <=> Pantetheine 4'-phosphate. ATP + Pantetheine <=> ADP + Pantetheine 4'-phosphate (R02971, EC 2.7.1.33). Catalysed by type III pantothenate kinase: FFWV33_06425.
UDP-N-acetylmuramoyl-L-alanine <=> UDP-N-acetylmuramate. ATP + UDP-N-acetylmuramate + L-Alanine <=> ADP + Orthophosphate + UDP-N-acetylmuramoyl-L-alanine (R03193, EC 6.3.2.8). Catalysed by UDP-N-acetylmuramate--alanine ligase: FFWV33_01065.
4-Trimethylammoniobutanal <=> 4-Trimethylammoniobutanoate. 4-Trimethylammoniobutanal + NAD+ + H2O <=> 4-Trimethylammoniobutanoate + NADH + H+ (R03283, EC 1.2.1.3). Catalysed by aldehyde dehydrogenase (NAD+): FFWV33_04370.
3'-AMP <=> Adenosine. 3'-AMP + H2O <=> Adenosine + Orthophosphate (R01562, EC 3.1.3.6). Catalysed by 5'/3'-nucleotidase: FFWV33_06555.
3'-UMP <=> Uridine. 3'-UMP + H2O <=> Uridine + Orthophosphate (R01877, EC 3.1.3.6). Catalysed by 5'/3'-nucleotidase: FFWV33_06555.
Carbamate <=> Carbamoyl phosphate. ATP + Carbamate <=> ADP + Carbamoyl phosphate (R01395, EC 6.3.5.5). Catalysed by carbamoyl-phosphate synthase large subunit: FFWV33_10560; carbamoyl-phosphate synthase small subunit: FFWV33_07620.
D-Allose 6-phosphate <=> D-Allulose 6-phosphate (R09030, EC 5.3.1.6). Catalysed by ribose 5-phosphate isomerase B: FFWV33_04515.
L-Selenocysteine <=> L-Alanine + Hydrogen selenide. L-Selenocysteine + Reduced acceptor <=> Hydrogen selenide + L-Alanine + Acceptor (R03599, EC 4.4.1.16). Catalysed by cysteine desulfurase / selenocysteine lyase: FFWV33_04930.
Linoleate <=> Phosphatidylcholine. Phosphatidylcholine + H2O <=> 1-Acyl-sn-glycero-3-phosphocholine + Linoleate (R07064, EC 3.1.1.4). Catalysed by phospholipase A1/A2: FFWV33_09915.
Glutaminyl-tRNA <=> L-Glutamine. ATP + L-Glutamine + tRNA(Gln) <=> AMP + Diphosphate + Glutaminyl-tRNA (R03652, EC 6.1.1.18). Catalysed by glutaminyl-tRNA synthetase: FFWV33_04485.
Aminoacetone <=> Methylglyoxal. Aminoacetone + H2O + Oxygen <=> Methylglyoxal + Ammonia + Hydrogen peroxide (R02529, EC 1.4.3.4). Catalysed by monoamine oxidase: FFWV33_05885.
Phylloquinone <=> Phylloquinol. Phylloquinone + NADH + H+ <=> Phylloquinol + NAD+ (R03816, EC 1.6.5.2). Catalysed by NAD(P)H dehydrogenase (quinone): FFWV33_03970, FFWV33_15725.
Glutaminyl-tRNA <=> L-Glutamyl-tRNA(Gln). Glutaminyl-tRNA + L-Glutamate + Orthophosphate + ADP <=> L-Glutamyl-tRNA(Gln) + L-Glutamine + ATP + H2O (R03905, EC 6.3.5.7). Catalysed by aspartyl-tRNA(Asn)/glutamyl-tRNA(Gln) amidotransferase subunit A: FFWV33_11540.
L-Glutamyl-tRNA(Gln) <=> L-Glutamate. ATP + L-Glutamate + tRNA(Gln) <=> AMP + Diphosphate + L-Glutamyl-tRNA(Gln) (R03651, EC 6.1.1.24). Catalysed by nondiscriminating glutamyl-tRNA synthetase: FFWV33_04455.
3'-CMP <=> Cytidine. 3'-CMP + H2O <=> Cytidine + Orthophosphate (R02370, EC 3.1.3.6). Catalysed by 5'/3'-nucleotidase: FFWV33_06555.
alpha-D-Galactosyl-(1->4)-beta-D-galactosyl-(1->4)-beta-D-glucosyl-(1<->1)-ceramide <=> Lactosylceramide. alpha-D-Galactosyl-(1->4)-beta-D-galactosyl-(1->4)-beta-D-glucosyl-(1<->1)-ceramide + H2O <=> D-Galactose + Lactosylceramide (R03618, EC 3.2.1.22). Catalysed by alpha-galactosidase: FFWV33_05070.
(2S,3S)-3-Hydroxy-2-methylbutanoyl-CoA <=> 2-Methylacetoacetyl-CoA. (2S,3S)-3-Hydroxy-2-methylbutanoyl-CoA + NAD+ <=> 2-Methylacetoacetyl-CoA + NADH + H+ (R04203, EC 1.1.1.35). Catalysed by 3-hydroxyacyl-CoA dehydrogenase: FFWV33_17545.
Phenylpropanoate <=> cis-3-(Carboxy-ethyl)-3,5-cyclo-hexadiene-1,2-diol. Phenylpropanoate + Oxygen + NADH + H+ <=> cis-3-(Carboxy-ethyl)-3,5-cyclo-hexadiene-1,2-diol + NAD+ (R06782, EC 1.14.12.19). Catalysed by 3-phenylpropionate/trans-cinnamate dioxygenase ferredoxin reductase component: FFWV33_14990.
5-Hydroxyindoleacetaldehyde <=> 5-Hydroxyindoleacetate. 5-Hydroxyindoleacetaldehyde + NAD+ + H2O <=> 5-Hydroxyindoleacetate + H+ + NADH (R04903, EC 1.2.1.3). Catalysed by aldehyde dehydrogenase (NAD+): FFWV33_04370.
5-Hydroxykynurenamine <=> 4,6-Dihydroxyquinoline. 5-Hydroxykynurenamine + H2O + Oxygen <=> 4,6-Dihydroxyquinoline + Ammonia + Hydrogen peroxide + H2O (R04908, EC 1.4.3.4). Catalysed by monoamine oxidase: FFWV33_05885.
Selenohomocysteine <=> L-Selenomethionine. Selenohomocysteine + 5-Methyltetrahydropteroyltri-L-glutamate <=> L-Selenomethionine + Tetrahydropteroyltri-L-glutamate (R09365, EC 2.1.1.13, 2.1.1.14). Catalysed by 5-methyltetrahydrofolate--homocysteine methyltransferase: FFWV33_06860, FFWV33_06885; 5-methyltetrahydropteroyltriglutamate--homocysteine methyltransferase: FFWV33_10690.
L-Selenomethionine <=> Selenomethionyl-tRNA(Met). ATP + L-Selenomethionine + tRNA(Met) <=> AMP + Diphosphate + Selenomethionyl-tRNA(Met) (R04773, EC 6.1.1.10). Catalysed by methionyl-tRNA synthetase: FFWV33_03580.
Guanosine 3'-phosphate <=> Guanosine. Guanosine 3'-phosphate + H2O <=> Guanosine + Orthophosphate (R02148, EC 3.1.3.6). Catalysed by 5'/3'-nucleotidase: FFWV33_06555.
trans-3-Chloroacrylic acid <=> trans-3-Chloroallyl aldehyde. trans-3-Chloroallyl aldehyde + H2O <=> trans-3-Chloroacrylic acid + 2 H+ (R05237, EC 1.2.1.3). Catalysed by aldehyde dehydrogenase (NAD+): FFWV33_04370.
trans-3-Chloro-2-propene-1-ol <=> trans-1,3-Dichloropropene. trans-1,3-Dichloropropene + H2O <=> trans-3-Chloro-2-propene-1-ol + Hydrochloric acid (R05367, EC 3.8.1.5). Catalysed by haloalkane dehalogenase: FFWV33_04025, FFWV33_04060.
cis-3-Chloroacrylic acid <=> cis-3-Chloroallyl aldehyde. cis-3-Chloroallyl aldehyde + H2O <=> cis-3-Chloroacrylic acid + 2 H+ (R05238, EC 1.2.1.3). Catalysed by aldehyde dehydrogenase (NAD+): FFWV33_04370.
cis-3-Chloro-2-propene-1-ol <=> cis-1,3-Dichloropropene. cis-1,3-Dichloropropene + H2O <=> cis-3-Chloro-2-propene-1-ol + Hydrochloric acid (R05368, EC 3.8.1.5). Catalysed by haloalkane dehalogenase: FFWV33_04025, FFWV33_04060.
Chloroacetic acid <=> Chloroacetaldehyde. Chloroacetaldehyde + NAD+ + H2O <=> Chloroacetic acid + NADH + H+ (R05286, EC 1.2.1.3). Catalysed by aldehyde dehydrogenase (NAD+): FFWV33_04370.
2-Chloroethanol <=> 1,2-Dichloroethane. 1,2-Dichloroethane + H2O <=> 2-Chloroethanol + Hydrochloric acid (R05284, EC 3.8.1.5). Catalysed by haloalkane dehalogenase: FFWV33_04025, FFWV33_04060.
Chloroacetic acid <=> Glycolate. Chloroacetic acid + H2O <=> Glycolate + Hydrochloric acid (R05287, EC 3.8.1.2). Catalysed by 2-haloacid dehalogenase: FFWV33_07400, FFWV33_11730.
4-Chlorocatechol <=> 5-Chloro-2-hydroxymuconic semialdehyde. 4-Chlorocatechol + Oxygen <=> 5-Chloro-2-hydroxymuconic semialdehyde (R05406, EC 1.13.11.2). Catalysed by catechol 2,3-dioxygenase: FFWV33_15720.
L-Allothreonine <=> Glycine. L-Allothreonine <=> Glycine + Acetaldehyde (R06171, EC 4.1.2.48). Catalysed by threonine aldolase: FFWV33_13160.
(6Z,9Z,12Z)-Octadecatrienoic acid <=> Linoleate. Linoleate + 2 Reduced ferredoxin + Oxygen + 2 H+ <=> (6Z,9Z,12Z)-Octadecatrienoic acid + 2 Oxidized ferredoxin + 2 H2O (R07063, EC 1.14.19.46). Catalysed by sn-1 linoleoyl-lipid 6-desaturase: FFWV33_01325.
1-(1-Alkenyl)-sn-glycero-3-phosphoethanolamine <=> O-1-Alk-1-enyl-2-acyl-sn-glycero-3-phosphoethanolamine. O-1-Alk-1-enyl-2-acyl-sn-glycero-3-phosphoethanolamine + H2O <=> 1-(1-Alkenyl)-sn-glycero-3-phosphoethanolamine + Carboxylate (R07379, EC 3.1.1.4). Catalysed by phospholipase A1/A2: FFWV33_09915.
Linamarin <=> Acetone cyanohydrin. Linamarin + H2O <=> Acetone cyanohydrin + beta-D-Glucose (R10040, EC 3.2.1.21). Catalysed by beta-glucosidase: FFWV33_11120, FFWV33_11150, FFWV33_14540, FFWV33_14545, FFWV33_14810, FFWV33_15215, FFWV33_15325, FFWV33_17720, FFWV33_18595.
(S)-2-Aminobutanoate <=> 2-Oxobutanoate. (S)-2-Aminobutanoate + 2-Oxoglutarate <=> 2-Oxobutanoate + L-Glutamate (R10991, EC 2.6.1.42). Catalysed by branched-chain amino acid aminotransferase: FFWV33_08755, FFWV33_19050.
H. pylori KDO2-lipid IVA <=> Stearoyl-KDO2-lipid IVA. Octadecanoyl-[acyl-carrier protein] + H. pylori KDO2-lipid IVA <=> Stearoyl-KDO2-lipid IVA + Acyl-carrier protein (R12193, EC 2.3.1.-). Catalysed by Kdo2-lipid IVA lauroyltransferase/acyltransferase: FFWV33_13240.
Daidzin <=> Daidzein. Daidzin + H2O <=> Daidzein + beta-D-Glucose (R13051, EC 3.2.1.21). Catalysed by beta-glucosidase: FFWV33_11120, FFWV33_11150, FFWV33_14540, FFWV33_14545, FFWV33_14810, FFWV33_15215, FFWV33_15325, FFWV33_17720, FFWV33_18595.
Acyl-[acyl-carrier protein] + Malonyl-[acyl-carrier protein] <=> 3-Oxoacyl-[acyl-carrier protein] + CO2 + Acyl-carrier protein (R02768, EC 2.3.1.179). Catalysed by 3-oxoacyl-[acyl-carrier-protein] synthase II: FFWV33_05465.
1,3,4,6-Tetrachloro-1,4-cyclohexadiene + H2O <=> 2,4,5-Trichloro-2,5-cyclohexadiene-1-ol + Hydrochloric acid (R05369, EC 3.8.1.5). Catalysed by haloalkane dehalogenase: FFWV33_04025, FFWV33_04060.
2,4,5-Trichloro-2,5-cyclohexadiene-1-ol + H2O <=> 2,5-Dichloro-2,5-cyclohexadiene-1,4-diol + Hydrochloric acid (R05370, EC 3.8.1.5). Catalysed by haloalkane dehalogenase: FFWV33_04025, FFWV33_04060.

Other genes on the map:
FFWV33_17425: cytochrome oxidase subunit I [K00404; EC 7.1.1.9]
FFWV33_17430: cytochrome-c oxidase [K00405]
FFWV33_10630: cytochrome C oxidase subunit III [K00406]
FFWV33_10625: CcoQ/FixQ family Cbb3-type cytochrome c oxidase assembly chaperone [K00407]
FFWV33_04300: ATP synthase F0 subunit A [K02108]
FFWV33_04290: ATP synthase F0 subunit B [K02109]
FFWV33_04295: ATP synthase F0 subunit C [K02110]
FFWV33_04280: F0F1 ATP synthase subunit alpha [K02111; EC 7.1.2.2, 7.2.2.1]
FFWV33_03375: F0F1 ATP synthase subunit beta [K02112; EC 7.1.2.2, 7.2.2.1]
FFWV33_04285: ATP synthase F1 subunit delta [K02113]
FFWV33_03370: hypothetical protein [K02114]
FFWV33_04275: ATP synthase F1 subunit gamma [K02115]
FFWV33_01840: cytochrome c oxidase subunit I [K02274; EC 7.1.1.9]
FFWV33_01845: cytochrome C oxidase subunit II [K02275; EC 7.1.1.9]
FFWV33_01780: cytochrome oxidase subunit III [K02276; EC 7.1.1.9]
FFWV33_01785: cytochrome oxidase subunit III [K02276; EC 7.1.1.9]
FFWV33_01775: cytochrome C oxidase subunit IV [K02277; EC 7.1.1.9]
FFWV33_18980: hypothetical protein [K02843; EC 2.4.99.24]
FFWV33_05865: ADP-heptose--LPS heptosyltransferase [K02849; EC 2.4.99.25]
FFWV33_01095: penicillin-binding protein [K03587; EC 3.4.16.4]
FFWV33_05725: monofunctional biosynthetic peptidoglycan transglycosylase [K03814; EC 2.4.99.28]
FFWV33_13560: FAD-dependent oxidoreductase [K03885; EC 1.6.5.9]
FFWV33_18770: FAD-dependent oxidoreductase [K03885; EC 1.6.5.9]
FFWV33_03815: penicillin-binding protein [K05366; EC 2.4.99.28, 3.4.16.4]
FFWV33_06575: penicillin-binding protein 2 [K05515; EC 3.4.16.4]
FFWV33_04870: cytochrome C552 [K08738]
FFWV33_15040: hypothetical protein [K08738]
FFWV33_10620: cytochrome C oxidase Cbb3 [K15862; EC 7.1.1.9]
FFWV33_05080: hypothetical protein [K21162]
FFWV33_17745: hypothetical protein [K21162]
FFWV33_18535: RNA-binding protein [K21162]

This pathway is Metabolic pathways - Flavobacterium faecale.
KEGG pathway ffa01100

Modules complete in this genome:
Lysine biosynthesis, DAP aminotransferase pathway, aspartate => lysine (M00527)
Valine/isoleucine biosynthesis, pyruvate => valine / 2-oxobutanoate => isoleucine (M00019)
Serine biosynthesis, glycerate-3P => serine (M00020)
Tryptophan biosynthesis, chorismate => tryptophan (M00023)
C10-C20 isoprenoid biosynthesis, bacteria (M00364)
Histidine biosynthesis, PRPP => histidine (M00026)
De novo purine biosynthesis, PRPP + glutamine => IMP (M00048)
Adenine ribonucleotide biosynthesis, IMP => ADP,ATP (M00049)
Guanine ribonucleotide biosynthesis, IMP => GDP,GTP (M00050)
Pyrimidine ribonucleotide biosynthesis, UMP => UDP/UTP,CDP/CTP (M00052)
Cytochrome c oxidase, cbb3-type (M00156)
Deoxyribonucleotide biosynthesis, ADP/GDP/CDP/UDP => dATP/dGTP/dCTP/dUTP (M00053)
beta-Oxidation, acyl-CoA synthesis (M00086)
GABA biosynthesis, eukaryotes, putrescine => GABA (M00135)
CMP-KDO biosynthesis, ribulose-5P => CMP-KDO (M00063)
NADH:quinone oxidoreductase, prokaryotes (M00144)
Citrate cycle, first carbon oxidation, oxaloacetate => 2-oxoglutarate (M00010)
Citrate cycle, second carbon oxidation, 2-oxoglutarate => oxaloacetate (M00011)
Glycolysis, core module involving three-carbon compounds (M00002)
Gluconeogenesis, oxaloacetate => fructose-6P (M00003)
PRPP biosynthesis, ribose-5P => PRPP (M00005)
NAD biosynthesis, aspartate => quinolinate => NAD (M00115)
Pantothenate biosynthesis, valine/L-aspartate => pantothenate (M00119)
Pentose phosphate pathway, non-oxidative phase, fructose-6P => ribose-5P (M00007)
Citrate cycle (TCA cycle, Krebs cycle) (M00009)
Proline biosynthesis, glutamate => proline (M00015)
Threonine biosynthesis, aspartate => homoserine => threonine (M00018)
Coenzyme A biosynthesis, pantothenate => CoA (M00120)
Heme biosynthesis, plants and bacteria, glutamate => heme (M00121)
Biotin biosynthesis, pimeloyl-ACP/CoA => biotin (M00123)
Isoleucine biosynthesis, pyruvate => 2-oxobutanoate (M00535)
Cytochrome c oxidase, prokaryotes (M00155)
Glycine cleavage system (M00621)
Galactose degradation, Leloir pathway, galactose => alpha-D-glucose-1P (M00632)
UDP-Gal biosynthesis, Gal => UDP-Gal (M00554)
Isoleucine biosynthesis, threonine => 2-oxobutanoate => isoleucine (M00570)
Galacturonate degradation, bacteria, galacturonate => pyruvate + glyceraldehyde-3P (M00631)
F-type ATPase, prokaryotes and chloroplasts (M00157)
Phosphate acetyltransferase-acetate kinase pathway, acetyl-CoA => acetate (M00579)
Leucine biosynthesis, 2-oxoisovalerate => 2-oxoisocaproate (M00432)
Fatty acid biosynthesis, initiation (M00082)
Fatty acid biosynthesis, elongation (M00083)
CAM (Crassulacean acid metabolism), dark (M00168)
Pyruvate oxidation, pyruvate => acetyl-CoA (M00307)
Phosphatidylethanolamine (PE) biosynthesis, PA => PS => PE (M00093)
dTDP-L-Rha biosynthesis, Glc-1P => dTDP-L-Rha (M00793)
Glycogen biosynthesis, glucose-1P => glycogen/starch (M00854)
Lipoic acid biosynthesis, plants and bacteria, octanoyl-ACP => dihydrolipoyl-E2/H (M00881)
Proline degradation, proline => glutamate (M00970)
Proline metabolism (M00972)
GDP-L-Fuc biosynthesis, GDP-Man => GDP-L-Fuc (M01016)
UDP-GalNAcA biosynthesis, UDP-GlcNAc => UDP-GalNAcA (M01036)
GDP-D-Rha4N biosynthesis, Fru-6P => GDP-D-Rha4N (M01006)
GDP-Man biosynthesis, Fru-6P => GDP-Man (M01000)
